Organism: Rattus norvegicus
Category: Metabolic
Propagated by homology from PW024054

Summary
A triglyceride (TG, triacylglycerol, TAG, or triacylglyceride) is an ester derived from glycerol and three fatty acids. Triglycerides are the main constituents of body fat in humans and other animals, as well as vegetable fat. They are also present in the blood to enable the bidirectional transference of adipose fat and blood glucose from the liver, and are a major component of human skin oils (Wikipedia). De novo biosynthesis of triglycerides is also known as the phosphatidic acid pathway, and it is mainly associated with the liver and adipose tissue. All membrane-localized enzymes are coloured dark green in the image. First, dihydroxyacetone phosphate (or glycerone phosphate) from glycolysis is used by the cytosolic enzyme glycerol-3-phosphate dehydrogenase [NAD(+)] to synthesize sn-glycerol 3-phosphate. Second, the mitochondrial outer membrane enzyme glycerol-3-phosphate acyltransferase esterifies an acyl-group to the sn-1 position of sn-glycerol 3-phosphate to form 1-acyl-sn-glycerol 3-phosphate (lysophosphatidic acid or LPA). The next three steps are localized to the endoplasmic reticulum membrane. The enzyme 1-acyl-sn-glycerol-3-phosphate acyltransferase converts LPA into phosphatidic acid (1,2-diacyl-sn-glycerol 3-phosphate) by esterifying an acyl-group to the sn-2 position of the glycerol backbone. Next, magnesium-dependent phosphatidate phosphatase catalyzes the conversion of phosphatidic acid into diacylglycerol. Last, the enzyme diacylglycerol O-acyltransferase synthesizes triacylglycerol from diacylglycerol and a fatty acyl-CoA.

Proteins
Glycerol-3-phosphate dehydrogenase [NAD(+)] (Gpd1l, D3ZAP9); Glycerol-3-phosphate acyltransferase 2, mitochondrial (Gpat2, D3ZI76); 1-acylglycerol-3-phosphate O-acyltransferase 1; Lipin 2; Diacylglycerol O-acyltransferase 1 (Dgat1, Q9ERM3)

Metabolites
Arachidonyl-CoA; Coenzyme A; DG(20:3(5Z,8Z,11Z)/20:3(5Z,8Z,11Z)/0:0); Dihydroxyacetone phosphate; Glycerol 3-phosphate; Hydrogen Ion; LPA(20:3(5Z,8Z,11Z)/0:0); Meadoyl-CoA; NAD; NADH; PA(20:3(5Z,8Z,11Z)/20:3(5Z,8Z,11Z)); Phosphate; TG(20:3(5Z,8Z,11Z)/20:3(5Z,8Z,11Z)/20:4(5Z,8Z,11Z,14Z)); Water

Reactions and transport
1. NADH + Dihydroxyacetone phosphate + Hydrogen Ion => NAD + Glycerol 3-phosphate; catalysed by Glycerol-3-phosphate dehydrogenase [NAD(+)], cytoplasmic (Gpd1l)
2. Meadoyl-CoA + Glycerol 3-phosphate => Coenzyme A + LPA(20:3(5Z,8Z,11Z)/0:0); catalysed by Glycerol-3-phosphate acyltransferase 2, mitochondrial (Gpat2)
3. Transport: LPA(20:3(5Z,8Z,11Z)/0:0) [Mitochondrial Outer Membrane] => LPA(20:3(5Z,8Z,11Z)/0:0) [Endoplasmic Reticulum Membrane]
4. Meadoyl-CoA + LPA(20:3(5Z,8Z,11Z)/0:0) => Coenzyme A + PA(20:3(5Z,8Z,11Z)/20:3(5Z,8Z,11Z)); catalysed by 1-acylglycerol-3-phosphate O-acyltransferase 1
5. Water + PA(20:3(5Z,8Z,11Z)/20:3(5Z,8Z,11Z)) => DG(20:3(5Z,8Z,11Z)/20:3(5Z,8Z,11Z)/0:0) + Phosphate; catalysed by Lipin 2
6. DG(20:3(5Z,8Z,11Z)/20:3(5Z,8Z,11Z)/0:0) + Arachidonyl-CoA => Coenzyme A + TG(20:3(5Z,8Z,11Z)/20:3(5Z,8Z,11Z)/20:4(5Z,8Z,11Z,14Z)); catalysed by Diacylglycerol O-acyltransferase (Dgat1)

Linked pathways
Glycolysis via Dihydroxyacetone phosphate

Pathway: De Novo Triacylglycerol Biosynthesis TG(20:3(5Z,8Z,11Z)/20:3(5Z,8Z,11Z)/20:4(5Z,8Z,11Z,14Z)) (SMP0091867, PW092888)